Peptidoglycan biosynthesis in Streptococcus pyogenes M1 GAS
Subsystem of 160490.10 (emmamglass/PATHGENN), a genome-scale metabolic model of Streptococcus pyogenes M1 GAS. It holds 7 reactions and 8 genes.
The model file names no subsystems; reactions are grouped by the subsystem or pathway that their identifiers have in BiGG, VMH, KEGG or MetaCyc, so a group may be only a fragment of its pathway.
The model names genes by KEGG entries, such as spy:SPy_0388. These are probably homologs, not this organism's own genes.

reaction | equation | compartment | EC | gene rule | PMID
rxn02009_c: Udp-N-Acetylmuramoyl-L-Alanyl-D-Glutamate:L-Lysine Gamma-Ligase (Adp-Forming) | L-Lysine + UDP-N-acetylmuramoyl-L-alanyl-D-glutamate + ATP -> UDP-N-acetylmuramoyl-L-alanyl-D-glutamyl-L-lysine + ADP + Phosphate + H+ | cytosol | 6.3.2.7 | spy:SPy_0388 | -
rxn03140_c: Udp-N-Acetylmuramoyl-L-Alanyl-D-Glutamyl-L-Lysine:Alanyl-D-Alanine Ligase (Adp-Forming) | ATP + Ala-Ala + UDP-N-acetylmuramoyl-L-alanyl-D-glutamyl-L-lysine <-> UDP-N-acetylmuramoyl-L-alanyl-D-glutamyl-L-lysyl-D-alanyl-D-alanine + ADP + Phosphate + H+ | cytosol | 6.3.2.10 | spy:SPy_1420 or halk:CUU95_12670 or slac:SKTS_14590 | -
rxn03901_c: Undecaprenyl-diphosphate phosphohydrolase | Bactoprenyl diphosphate + H2O -> Phosphate + 2 H+ + Undecaprenylphosphate | cytosol | 3.6.1.27 | spy:SPy_0280 or spy:SPy_0374 | -
rxn03903_c: Udpmurac(Oyl-L-Ala-D-Gamma-Glu-L-Lys-D-Ala-D-Ala):Undecaprenyl-Phosphate Phospho-N-Acetylmuramoyl-Pentapeptide-Transferase | Undecaprenylphosphate + UDPMurAc(oyl-L-Ala-D-gamma-Glu-L-Lys-D-Ala-D-Ala) <-> MurAc(oyl-L-Ala-D-gamma-Glu-L-Lys-D-Ala-D-Ala)-diphospho- undecaprenol + UMP | cytosol | 2.7.8.13 | spy:SPy_1662 | -
rxn03904_c: Udp-N-Acetylmuramoyl-L-Alanyl-Gamma-D-Glutamyl-Meso-2,6-Diaminopimeloyl-D-Alanyl-D-Alanine:Undecaprenyl-Phosphate Phospho-N-Acetylmuramoyl-Pentapeptide-Transferase | UDP-N-acetylmuramoyl-L-alanyl-D-glutamyl-6-carboxy-L-lysyl-D-alanyl- D-alanine + Undecaprenylphosphate <-> Undecaprenyl-diphospho-N-acetylmuramoyl-L-alanyl-D-glutamyl-meso-2-6-diaminopimeloyl-D-alanyl-D-alanine + UMP | cytosol | 2.7.8.13 | spy:SPy_1662 | -
rxn03408_c: Udp-N-Acetyl-D-Glucosamine:Undecaprenyl-Diphospho-N-Acetylmuramoyl-L-Alanyl-Gamma-D-Glutamyl-Meso-2,6-Diaminopimeloyl-D-Alanyl-D-Alanine 4-Beta-N-Acetylglucosaminlytransferase | Undecaprenyl-diphospho-N-acetylmuramoyl-L-alanyl-D-glutamyl-meso-2-6-diaminopimeloyl-D-alanyl-D-alanine + UDP-N-acetylglucosamine <-> Undecaprenyl-diphospho-N-acetylmuramoyl--N-acetylglucosamine-L-ala-D-glu-meso-2-6-diaminopimeloyl-D-ala-D-ala + UDP | cytosol | 2.4.1.227 | spy:SPy_1524 | -
rxn03933_c: Udp-N-Acetyl-D-Glucosamine:N-Acetyl-Alpha-D-Muramyl(Oyl-L-Ala-Gamma-D-Glu-L-Lys-D-Ala-D-Ala)-Diphosphoundecaprenol 4-Beta-N-Acetylglucosaminlytransferase | UDP-N-acetylglucosamine + MurAc(oyl-L-Ala-D-gamma-Glu-L-Lys-D-Ala-D-Ala)-diphospho- undecaprenol <-> Undecaprenyl-diphospho-N-acetylmuramoyl-(N-acetylglucosamine)-L-alanyl-gamma-D-glutamyl-L-lysyl-D-alanyl-D-alanine + UDP | cytosol | 2.4.1.227 | spy:SPy_1524 | -

Genes: spy:SPy_1662, spy:SPy_1524, spy:SPy_0388, spy:SPy_1420, halk:CUU95_12670, slac:SKTS_14590, spy:SPy_0280, spy:SPy_0374